Tyrosine, Tryptophan, and Phenylalanine Metabolism in an organism or community that the file does not name
Subsystem of iCTH665 (maranasgroup/iCTH669), a genome-scale metabolic model of an organism or community that the file does not name. It holds 13 reactions and 18 genes.
The model file names no subsystems; reactions are grouped by the subsystem or pathway that their identifiers have in BiGG, VMH, KEGG or MetaCyc, so a group may be only a fragment of its pathway.

1. Phenylalanine transaminase, EC 2.6.1.1, 2.6.1.5, 2.6.1.9, 2.6.1.57
   2 Oxoglutarate c + L Phenylalanine c <-> L Glutamate c + Phenylpyruvate_c  (cytosol)
   Genes: GenBank_aminotransferase_class_I_and_II_Clo1313_1467 or GenBank_aminotransferase_class_I_and_II_Clo1313_1657 or GenBank_histidinol__phosphate_aminotransferase_Clo1313_0424 or GenBank_histidinol__phosphate_aminotransferase_Clo1313_1619

2. Tyrosine transaminase, EC 2.6.1.1, 2.6.1.5, 2.6.1.9, 2.6.1.57
   2 Oxoglutarate c + L Tyrosine c <-> p hydroxyphenylpyruvate c + L Glutamate c  (cytosol)
   Genes: GenBank_aminotransferase_class_I_and_II_Clo1313_1467 or GenBank_aminotransferase_class_I_and_II_Clo1313_1657 or GenBank_histidinol__phosphate_aminotransferase_Clo1313_0424 or GenBank_histidinol__phosphate_aminotransferase_Clo1313_1619

3. Anthranilate synthase, EC 4.1.3.27
   Chorismate_c + L Glutamine c -> Anthranilate_c + L Glutamate c + H plus c + Pyruvate_c  (cytosol)
   Genes: GenBank_glutamine_amidotransferase_of_anthranilate_synthase_Clo1313_1345

4. Anthranilate phosphoribosyltransferase, EC 2.4.2.18
   Anthranilate_c + 5-Phospho-alpha-D-ribose 1-diphosphate -> H plus c + PPi_c + N 5 phosphoribosyl anthranilate c  (cytosol)
   Genes: GenBank_anthranilate_phosphoribosyltransferase_Clo1313_1346

5. Prephenate dehydratase, EC 4.2.1.51, 4.2.1.91
   H plus c + Prephenate_c -> CO2_c + H2O_c + Phenylpyruvate_c  (cytosol)
   Genes: GenBank_Prephenate_dehydratase_Clo1313_2933

6. Quinate dehydrogenase, EC 1.1.1.24, 1.1.1.282
   5 Dehydroquinate c + H plus c + NADH_c -> NAD_c + Quinate_c  (cytosol)
   Genes: GenBank_shikimate_5__dehydrogenase_Clo1313_1366

7. Prephenate dehydrogenase, EC 1.3.1.12
   NAD_c + Prephenate_c -> p hydroxyphenylpyruvate c + CO2_c + NADH_c  (cytosol)
   Genes: GenBank_Prephenate_dehydrogenase_Clo1313_2469

8. Indole-3-glycerol-phosphate synthase, EC 4.1.1.48
   1 2 carboxyphenylamino 1 deoxyribulose 5 phosphate c + H plus c -> Indoleglycerol phosphate c + CO2_c + H2O_c  (cytosol)
   Genes: GenBank_Indole__3__glycerol__phosphate_synthase_Clo1313_1347

9. Tryptophan synthase (indoleglycerol phosphate), EC 4.1.2.8, 4.2.1.20
   Indoleglycerol phosphate c -> Glyceraldehyde3 phosphate c + indol_c  (cytosol)
   Genes: GenBank_tryptophan_synthase,_beta_subunit_Clo1313_0836 or GenBank_tryptophan_synthase,_alpha_subunit_Clo1313_0837 or GenBank_pyridoxal__phosphate_dependent_TrpB__like_enzyme_Clo1313_1046

10. Tryptophan synthase (indole), EC 4.2.1.20
   indol_c + L Serine c -> H2O_c + L Tryptophan c  (cytosol)
   Genes: GenBank_tryptophan_synthase,_beta_subunit_Clo1313_0836 or GenBank_tryptophan_synthase,_alpha_subunit_Clo1313_0837 or GenBank_pyridoxal__phosphate_dependent_TrpB__like_enzyme_Clo1313_1046

11. Chorismate mutase, EC 5.4.99.5
   Chorismate_c -> Prephenate_c  (cytosol)
   Genes: GenBank_amino_acid__binding_ACT_domain_protein_Clo1313_0871 or GenBank_chorismate_mutase_Clo1313_1513

12. 3-dehydroquinate synthase, EC 4.2.3.4
   DAHP_c -> 5 Dehydroquinate c + Phosphate_c  (cytosol)
   Genes: GenBank_3__dehydroquinate_synthase_Clo1313_1435

13. 3-phosphoshikimate 1-carboxyvinyltransferase, EC 2.5.1.19
   Phosphoenolpyruvate_c + 3 phosphoshikimate c -> 5 O 1 Carboxyvinyl 3 phosphoshikimate c + Phosphate_c  (cytosol)
   Genes: GenBank_3__phosphoshikimate_1__carboxyvinyltransferase_Clo1313_0636 or GenBank_3__phosphoshikimate_1__carboxyvinyltransferase_Clo1313_2470

Genes: GenBank_tryptophan_synthase,_beta_subunit_Clo1313_0836, GenBank_tryptophan_synthase,_alpha_subunit_Clo1313_0837, GenBank_pyridoxal__phosphate_dependent_TrpB__like_enzyme_Clo1313_1046, GenBank_aminotransferase_class_I_and_II_Clo1313_1467, GenBank_aminotransferase_class_I_and_II_Clo1313_1657, GenBank_histidinol__phosphate_aminotransferase_Clo1313_0424, GenBank_histidinol__phosphate_aminotransferase_Clo1313_1619, GenBank_glutamine_amidotransferase_of_anthranilate_synthase_Clo1313_1345, GenBank_anthranilate_phosphoribosyltransferase_Clo1313_1346, GenBank_Prephenate_dehydratase_Clo1313_2933, GenBank_amino_acid__binding_ACT_domain_protein_Clo1313_0871, GenBank_chorismate_mutase_Clo1313_1513, GenBank_Prephenate_dehydrogenase_Clo1313_2469, GenBank_shikimate_5__dehydrogenase_Clo1313_1366, GenBank_3__dehydroquinate_synthase_Clo1313_1435, GenBank_3__phosphoshikimate_1__carboxyvinyltransferase_Clo1313_0636, GenBank_3__phosphoshikimate_1__carboxyvinyltransferase_Clo1313_2470, GenBank_Indole__3__glycerol__phosphate_synthase_Clo1313_1347